LF82 (PaulineGHG/aucomana): 2,3-dihydroxybenzoate biosynthesis
Organism: an organism or community that the file does not name
3 reactions and 7 genes.

1. Isochorismate synthase entC
   chorismate ⇌ isochorismate  (cytosol)
   Genes: (LF82_1315) or (LF82_0565)

2. Isochorismatase
   H2O + isochorismate → pyruvate + (2S,3S)-2,3-dihydroxy-2,3-dihydrobenzoate  (cytosol)
   Genes: (LF82_0564) or (LF82_2050) or (LF82_2671) or (LF82_2940)

3. 2,3-dihydro-2,3-dihydroxybenzoate dehydrogenase
   NAD+ + (2S,3S)-2,3-dihydroxy-2,3-dihydrobenzoate → NADH + H+ + 2,3-dihydroxybenzoate  (cytosol)
   Genes: LF82_0563